Methane metabolism in an organism or community that the file does not name
Subsystem of FNED7-bin-3_model_KBase_model (celawson87/reverseEcology), a genome-scale metabolic model of an organism or community that the file does not name. It holds 4 reactions and 6 genes.
The model file names no subsystems; reactions are grouped by the subsystem or pathway that their identifiers have in BiGG, VMH, KEGG or MetaCyc, so a group may be only a fragment of its pathway.

1. D arabino hex 3 ulose 6 phosphate isomerase, EC 5.3.1.27
   D-arabino-6-Phospho-hex-3-ulose ⇌ D-fructose-6-phosphate  (cytosol_0)
   Genes: ((FNED7-bin-3.genome.CDS.3683)) or ((FNED7-bin-3.genome.CDS.4577))

2. ATP:D-fructose-6-phosphate 1-phosphotransferase, EC 2.7.1.11
   ATP + D-fructose-6-phosphate ⇌ ADP + H+ + D-fructose-1,6-bisphosphate  (cytosol_0)
   Genes: FNED7-bin-3.genome.CDS.3150

3. D-Fructose-1,6-bisphosphate 1-phosphohydrolase, EC 3.1.3.11
   H2O + D-fructose-1,6-bisphosphate → Phosphate + D-fructose-6-phosphate  (cytosol_0)
   Genes: FNED7-bin-3.genome.CDS.4500

4. D fructose 1 6 bisphosphate D glyceraldehyde 3 phosphate lyase glycerone phosphate forming, EC 4.1.2.13
   D-fructose-1,6-bisphosphate ⇌ Glycerone-phosphate + Glyceraldehyde3-phosphate  (cytosol_0)
   Genes: FNED7-bin-3.genome.CDS.3247 or FNED7-bin-3.genome.CDS.4501